Alanine, aspartate and glutamate metabolism in Clostridium botulinum A str. ATCC 3502
Subsystem of Path2Models BMID000000141940, a genome-scale metabolic model of Clostridium botulinum A str. ATCC 3502. It holds 23 reactions and 47 genes.
The model assigns no subsystems; reactions are grouped by the KEGG pathway of their KEGG reaction, so a group may be only a fragment of its pathway. Arrows are two-way because the pipeline did not curate directions.

1. 5-phosphoribosylamine:diphosphate phospho-alpha-D-ribosyltransferase (glutamate-amidating), EC 2.4.2.14
   H2O + L-glutamine zwitterion + 5-phosphoribosyl diphosphate <=> diphosphate(3-) + 5-phosphonato-D-ribosylaminium(1-) + L-glutamate  (intracellular)
   Genes: purF [CBO2876] or purF [CBO2913] or MetaCyc_GJ72_2968_MONOMER
   KEGG R01072

2. hydrogen-carbonate:L-glutamine amido-ligase (ADP-forming, carbamate-phosphorylating), EC 6.3.5.5
   H2O + 2 ATP + L-glutamine zwitterion + bicarbonate <=> 2 H(+) + carbamoyl phosphate(2-) + 2 ADP + L-glutamate + phosphate  (intracellular)
   Genes: CBO_RS13350 [CBO2723] or MetaCyc_GJ72_2808_MONOMER
   KEGG R00575

3. carbamoyl-phosphate:L-aspartate carbamoyltransferase, EC 2.1.3.2
   H(+) + N-carbamoyl-L-aspartate(2-) + phosphate <=> carbamoyl phosphate(2-) + L-aspartate(1-)  (intracellular)
   Genes: CBO_RS15925 [CBO3240] or pyrB [CBO3241] or MetaCyc_GJ72_2976_MONOMER or MetaCyc_GJ72_3345_MONOMER or MetaCyc_GJ72_3346_MONOMER
   KEGG R01397

4. IMP:L-aspartate ligase (GDP-forming), EC 6.3.4.4
   H(+) + IMP(2-) + L-aspartate(1-) + GTP <=> 2 H(+) + GDP(2-) + N(6)-(1,2-dicarboxylatoethyl)-AMP(4-) + phosphate  (intracellular)
   Genes: CBO_RS18025 [CBO3616] or MetaCyc_GJ72_3775_MONOMER
   KEGG R01135

5. N6-(1,2-dicarboxyethyl)AMP AMP-lyase (fumarate-forming), EC 4.3.2.2
   AMP + fumarate(2-) <=> N(6)-(1,2-dicarboxylatoethyl)-AMP(4-)  (intracellular)
   Genes: purB [CBO2396] or MetaCyc_GJ72_2465_MONOMER
   KEGG R01083

6. L-aspartate:ammonia ligase (AMP-forming), EC 6.3.1.1, 6.3.5.4
   H(+) + diphosphate(3-) + AMP + L-asparagine zwitterion <=> NH4(+) + ATP + L-aspartate(1-)  (intracellular)
   Genes: asnA [CBO1504] or CBO_RS12320 [CBO2516] or CBO_RS13265 [CBO2706] or MetaCyc_GJ72_2791_MONOMER or MetaCyc_GJ72_1565_MONOMER
   KEGG R00483

7. L-aspartate:L-glutamine amido-ligase (AMP-forming), EC 6.3.5.4
   H2O + ATP + L-glutamine zwitterion + L-aspartate(1-) <=> H(+) + diphosphate(3-) + AMP + L-asparagine zwitterion + L-glutamate  (intracellular)
   Genes: CBO_RS13265 [CBO2706] or asnA [CBO1504] or CBO_RS12320 [CBO2516] or gltA [CBO1645] or gltA [CBO3304] or MetaCyc_GJ72_2791_MONOMER
   KEGG R00578

8. L-Asparagine amidohydrolase, EC 3.5.1.1, 3.5.1.38, 3.5.5.4
   NH4(+) + L-aspartate(1-) <=> L-asparagine zwitterion + H2O  (intracellular)
   Genes: CBO_RS12320 [CBO2516] or asnA [CBO1504] or CBO_RS13265 [CBO2706]
   KEGG R00485

9. L-Aspartate:2-oxoglutarate aminotransferase, EC 2.6.1.1
   oxaloacetate + L-glutamate <=> 2-oxoglutarate + L-aspartate(1-)  (intracellular)
   Genes: CBO_RS05195 [CBO1014] or CBO_RS08835 [CBO1804] or CBO_RS11720 [CBO2399] or MetaCyc_GJ72_1079_MONOMER or MetaCyc_GJ72_1233_MONOMER or MetaCyc_GJ72_1864_MONOMER or MetaCyc_GJ72_2080_MONOMER or MetaCyc_GJ72_2468_MONOMER
   KEGG R00355

10. L-Glutamate:NADP+ oxidoreductase (transaminating), EC 1.4.1.13
   H(+) + 2-oxoglutarate + L-glutamine zwitterion + NADPH <=> NADP(+) + 2 L-glutamate  (intracellular)
   Genes: gltA [CBO1645] or gltA [CBO3304] or CBO_RS05195 [CBO1014] or CBO_RS08835 [CBO1804] or gluD [CBO1811] or CBO_RS11720 [CBO2399] or CBO_RS13265 [CBO2706] or MetaCyc_GJ72_1700_MONOMER
   KEGG R00114

11. L-glutamate:NAD+ oxidoreductase (transaminating), EC 1.4.1.14
   H(+) + NADH(2-) + 2-oxoglutarate + L-glutamine zwitterion <=> NAD(+) + 2 L-glutamate  (intracellular)
   Genes: gltA [CBO1645] or gltA [CBO3304] or CBO_RS05195 [CBO1014] or CBO_RS08835 [CBO1804] or gluD [CBO1811] or CBO_RS11720 [CBO2399] or CBO_RS13265 [CBO2706]
   KEGG R00093

12. L-glutamate:NAD+ oxidoreductase (deaminating), EC 1.4.1.2, 1.4.1.3, 1.4.1.4
   H2O + NAD(+) + L-glutamate <=> H(+) + NADH(2-) + NH4(+) + 2-oxoglutarate  (intracellular)
   Genes: gluD [CBO1811] or CBO_RS05195 [CBO1014] or gltA [CBO1645] or CBO_RS08835 [CBO1804] or CBO_RS11720 [CBO2399] or gltA [CBO3304] or MetaCyc_GJ72_1871_MONOMER
   KEGG R00243

13. L-Glutamate:NADP+ oxidoreductase (deaminating), EC 1.4.1.13, 1.4.1.2, 1.4.1.3, 1.4.1.4
   H2O + NADP(+) + L-glutamate <=> H(+) + NH4(+) + 2-oxoglutarate + NADPH  (intracellular)
   Genes: CBO_RS05195 [CBO1014] or gltA [CBO1645] or CBO_RS08835 [CBO1804] or gluD [CBO1811] or CBO_RS11720 [CBO2399] or gltA [CBO3304] or MetaCyc_GJ72_1700_MONOMER
   KEGG R00248

14. L-Alanine:2-oxoglutarate aminotransferase, EC 2.6.1.2
   pyruvate + L-glutamate <=> 2-oxoglutarate + L-alanine zwitterion  (intracellular)
   Genes: CBO_RS05195 [CBO1014] or CBO_RS08835 [CBO1804] or CBO_RS11720 [CBO2399] or MetaCyc_GJ72_2468_MONOMER
   KEGG R00258

15. L-aspartate 4-carboxy-lyase (L-alanine-forming), EC 4.1.1.12
   H(+) + L-aspartate(1-) <=> CO(2) + L-alanine zwitterion  (intracellular)
   Genes: aspD [CBO1166]
   KEGG R00397

16. L-glutamate 1-carboxy-lyase (4-aminobutanoate-forming), EC 4.1.1.15, 4.1.1.19
   H(+) + L-glutamate <=> CO(2) + 4-aminobutanoate  (intracellular)
   Genes: gad [CBO1917] or MetaCyc_GJ72_1980_MONOMER
   KEGG R00261

17. Carbon-dioxide:ammonia ligase (ADP-forming,carbamate-phosphorylating), EC 6.3.4.16
   3 H(+) + carbamoyl phosphate(2-) + 2 ADP + phosphate <=> CO(2) + NH4(+) + H2O + 2 ATP  (intracellular)
   Genes: arcC [CBO2594]
   KEGG R00149

18. L-Aspartic acid:oxygen oxidoreductase (deaminating), EC 1.4.3.15, 1.4.3.16, 1.4.3.2
   H2O + dioxygen + L-aspartate(1-) <=> NH4(+) + hydrogen peroxide + oxaloacetate  (intracellular)
   Genes: CBO_RS07210 [CBO1447A]
   KEGG R00357

19. L-Glutamate:ammonia ligase (ADP-forming), EC 6.3.1.2
   H(+) + L-glutamine zwitterion + ADP + phosphate <=> NH4(+) + ATP + L-glutamate  (intracellular)
   Genes: CBO_RS17720 [CBO3563] or glsA [CBO2808] or MetaCyc_GJ72_3713_MONOMER
   KEGG R00253

20. L-Glutamine amidohydrolase, EC 1.4.1.13, 1.4.7.1, 3.5.1.2, 3.5.1.38, 4.3.3.6, 6.3.5.4, 6.3.5.5
   H2O + L-glutamine zwitterion <=> NH4(+) + L-glutamate  (intracellular)
   Genes: glsA [CBO2808] or CBO_RS17720 [CBO3563] or MetaCyc_GJ72_2791_MONOMER or MetaCyc_GJ72_2887_MONOMER or MetaCyc_GJ72_1700_MONOMER or MetaCyc_GJ72_2808_MONOMER or MetaCyc_GJ72_2895_MONOMER
   KEGG R00256

21. L-glutamine:D-fructose-6-phosphate isomerase (deaminating), EC 2.6.1.16
   L-glutamine zwitterion + beta-D-fructofuranose 6-phosphate(2-) <=> 2-ammonio-2-deoxy-D-glucopyranose 6-phosphate(1-) + L-glutamate  (intracellular)
   Genes: glmS [CBO3410] or CBO_RS00410 [CBO0048] or nagB [CBO2833]
   KEGG R00768

22. L-Citrulline:L-aspartate ligase (AMP-forming), EC 6.3.4.5
   H(+) + diphosphate(3-) + AMP + (N(omega)-L-arginino)succinate(1-) <=> L-citrulline zwitterion + ATP + L-aspartate(1-)  (intracellular)
   Genes: CBO_RS13095 [CBO2670] or MetaCyc_GJ72_2755_MONOMER
   KEGG R01954

23. 2-(Nomega-L-arginino)succinate arginine-lyase (fumarate-forming), EC 4.3.2.1
   L-argininium(1+) + fumarate(2-) <=> (N(omega)-L-arginino)succinate(1-)  (intracellular)
   Genes: argH [CBO2669] or MetaCyc_GJ72_2754_MONOMER
   KEGG R01086